A KEGG organism pathway
Organism: Neisseria brasiliensis (Prokaryotes > Bacteria > Betaproteobacteria > Neisseria) (part 3 of 6)
The steps and any description are KEGG's general ones. This genome's genes are matched to them by orthology.

[Reaction sequence 32]
1. Tetrahydrofolate <=> 5,10-Methylenetetrahydrofolate. 5,10-Methylenetetrahydrofolate + Glycine + H2O <=> Tetrahydrofolate + L-Serine (R00945, EC 2.1.2.1). Catalysed by glycine hydroxymethyltransferase: GJV52_11810.
2. 5,10-Methylenetetrahydrofolate <=> 5,10-Methenyltetrahydrofolate. 5,10-Methylenetetrahydrofolate + NADP+ <=> 5,10-Methenyltetrahydrofolate + NADPH (R01220, EC 1.5.1.5). Catalysed by methylenetetrahydrofolate dehydrogenase (NADP+) / methenyltetrahydrofolate cyclohydrolase: folD (GJV52_04015).
3. 5,10-Methenyltetrahydrofolate <=> 10-Formyltetrahydrofolate. 5,10-Methenyltetrahydrofolate + H2O <=> 10-Formyltetrahydrofolate + H+ (R01655, EC 3.5.4.9). Catalysed by methylenetetrahydrofolate dehydrogenase (NADP+) / methenyltetrahydrofolate cyclohydrolase: folD.
4. 10-Formyltetrahydrofolate <=> Tetrahydrofolate. Tetrahydrofolate + Formate + ATP <=> ADP + Orthophosphate + 10-Formyltetrahydrofolate (R00943, EC 6.3.4.3). Catalysed by formate--tetrahydrofolate ligase: GJV52_07985.

[Reaction sequence 33]
1. beta-D-Glucose 6-phosphate <=> D-Glucono-1,5-lactone 6-phosphate. Reaction R02736 (zwf), as in step 1 of reaction sequence 4.
2. D-Glucono-1,5-lactone 6-phosphate <=> 6-Phospho-D-gluconate. Reaction R02035 (pgl), as in step 2 of reaction sequence 4.
3. 6-Phospho-D-gluconate <=> 2-Dehydro-3-deoxy-6-phospho-D-gluconate. 6-Phospho-D-gluconate <=> 2-Dehydro-3-deoxy-6-phospho-D-gluconate + H2O (R02036, EC 4.2.1.12). Catalysed by phosphogluconate dehydratase: edd (GJV52_08760).
4. 2-Dehydro-3-deoxy-6-phospho-D-gluconate <=> D-Glyceraldehyde 3-phosphate + Pyruvate (R05605, EC 4.1.2.14). Catalysed by 2-dehydro-3-deoxyphosphogluconate aldolase / (4S)-4-hydroxy-2-oxoglutarate aldolase: eda (GJV52_08755).

[Reaction sequence 34]
1. Glycine + Lipoylprotein <=> [Protein]-S8-aminomethyldihydrolipoyllysine + CO2 (R03425, EC 1.4.4.2). Catalysed by glycine cleavage system P protein (glycine dehydrogenase): gcvP (GJV52_02655).
2. [Protein]-S8-aminomethyldihydrolipoyllysine + Tetrahydrofolate <=> Dihydrolipoylprotein + 5,10-Methylenetetrahydrofolate + Ammonia (R04125, EC 2.1.2.10). Catalysed by glycine cleavage system T protein (aminomethyltransferase): gcvT (GJV52_02680).
3. Dihydrolipoylprotein <=> Lipoylprotein. Dihydrolipoylprotein + NAD+ <=> Lipoylprotein + NADH + H+ (R03815, EC 1.8.1.4). Catalysed by dihydrolipoyl dehydrogenase: lpdA, GJV52_11570.
4. From the substrate of step 2: Glycine + Tetrahydrofolate <=> Ammonia + 5,10-Methylenetetrahydrofolate. Glycine + Tetrahydrofolate + NAD+ <=> 5,10-Methylenetetrahydrofolate + Ammonia + CO2 + NADH + H+ (R01221, EC 1.4.1.27). Catalysed by glycine cleavage system P protein (glycine dehydrogenase): gcvP; dihydrolipoyl dehydrogenase: lpdA, GJV52_11570; glycine cleavage system T protein (aminomethyltransferase): gcvT; glycine cleavage system H protein: gcvH (GJV52_02675).

[Reaction sequence 35]
1. 3-Methyl-2-oxobutanoic acid + Acetyl-CoA <=> alpha-Isopropylmalate. alpha-Isopropylmalate + CoA <=> Acetyl-CoA + 3-Methyl-2-oxobutanoic acid + H2O (R01213, EC 2.3.3.13). Catalysed by 2-isopropylmalate synthase: GJV52_11220.
2. alpha-Isopropylmalate => (2R,3S)-3-Isopropylmalate. alpha-Isopropylmalate <=> 2-Isopropylmaleate + H2O (R03968, EC 4.2.1.33). Catalysed by 3-isopropylmalate/(R)-2-methylmalate dehydratase large subunit: leuC (GJV52_10135); 3-isopropylmalate/(R)-2-methylmalate dehydratase small subunit: leuD (GJV52_10120). Then: (2R,3S)-3-Isopropylmalate <=> 2-Isopropylmaleate + H2O (R04001, EC 4.2.1.33). Catalysed by 3-isopropylmalate/(R)-2-methylmalate dehydratase large subunit: leuC; 3-isopropylmalate/(R)-2-methylmalate dehydratase small subunit: leuD.
3. (2R,3S)-3-Isopropylmalate <=> 4-Methyl-2-oxopentanoate. (2R,3S)-3-Isopropylmalate + NAD+ <=> (2S)-2-Isopropyl-3-oxosuccinate + NADH + H+ (R04426, EC 1.1.1.85). Catalysed by 3-isopropylmalate dehydrogenase: leuB (GJV52_10100). Then: 4-Methyl-2-oxopentanoate + CO2 <=> (2S)-2-Isopropyl-3-oxosuccinate (R01652). Non-enzymatic.

[Reaction sequence 36 (genes listed for only part of it)]
1. Acetyl-CoA <=> Malonyl-CoA. ATP + Acetyl-CoA + HCO3- <=> ADP + Orthophosphate + Malonyl-CoA (R00742, EC 6.4.1.2). Catalysed by acetyl-CoA carboxylase, biotin carboxylase subunit: accC (GJV52_08065); acetyl-CoA carboxylase carboxyl transferase subunit alpha: GJV52_00250; acetyl-CoA carboxylase carboxyl transferase subunit beta: GJV52_08675; acetyl-CoA carboxylase biotin carboxyl carrier protein: GJV52_08070.
2. Malonyl-CoA <=> Malonyl-[acyl-carrier protein]. Malonyl-CoA + Acyl-carrier protein <=> CoA + Malonyl-[acyl-carrier protein] (R01626, EC 2.3.1.39). Catalysed by [acyl-carrier-protein] S-malonyltransferase: fabD (GJV52_07385).
3. From the substrate of step 1: Acetyl-CoA <=> Acetyl-[acyl-carrier protein]. Reaction R01624. No gene is listed for this step.
4. Acetyl-[acyl-carrier protein] + Malonyl-[acyl-carrier protein] <=> Acetoacetyl-[acp]. Reaction R04355 (fabF), as in step 1 of reaction sequence 1.
Alternative to steps 3-4: Acetyl-CoA + Malonyl-[acyl-carrier protein] <=> Acetoacetyl-[acp]. Acetyl-CoA + Malonyl-[acyl-carrier protein] <=> Acetoacetyl-[acp] + CoA + CO2 (R10707, EC 2.3.1.180). Catalysed by 3-oxoacyl-[acyl-carrier-protein] synthase III: fabH (GJV52_07395).

[Reaction sequence 37]
1. D-Glucose 1-phosphate <=> dTDP-glucose. dTTP + D-Glucose 1-phosphate <=> Diphosphate + dTDP-glucose (R02328, EC 2.7.7.24). Catalysed by glucose-1-phosphate thymidylyltransferase: rfbA (GJV52_06905).
2. dTDP-glucose <=> dTDP-4-oxo-6-deoxy-D-glucose. dTDP-glucose <=> dTDP-4-oxo-6-deoxy-D-glucose + H2O (R06513, EC 4.2.1.46). Catalysed by dTDP-glucose 4,6-dehydratase: rffG (GJV52_06910).
3. dTDP-4-oxo-6-deoxy-D-glucose <=> dTDP-4-dehydro-beta-L-rhamnose (R06514, EC 5.1.3.13). Catalysed by dTDP-4-dehydrorhamnose 3,5-epimerase: rfbC (GJV52_06900).
4. dTDP-4-dehydro-beta-L-rhamnose <=> dTDP-L-rhamnose. dTDP-L-rhamnose + NADP+ <=> dTDP-4-dehydro-beta-L-rhamnose + NADPH + H+ (R02777, EC 1.1.1.133). Catalysed by dTDP-4-dehydrorhamnose reductase: rfbD (GJV52_11850).

[Reaction sequence 38 (genes listed for only part of it)]
1. D-Glucose 1-phosphate <=> UDP-glucose. UTP + D-Glucose 1-phosphate <=> Diphosphate + UDP-glucose (R00289, EC 2.7.7.9). Catalysed by UTP--glucose-1-phosphate uridylyltransferase: galU (GJV52_01500).
2. UDP-glucose <=> Amylose. Reaction R00292. No gene is listed for this step.
3. From the substrate of step 1: D-Glucose 1-phosphate <=> ADP-glucose. ATP + D-Glucose 1-phosphate <=> Diphosphate + ADP-glucose (R00948, EC 2.7.7.27). Catalysed by glucose-1-phosphate adenylyltransferase: glgC (GJV52_06105).
4. ADP-glucose <=> Amylose. ADP-glucose + Amylose <=> ADP + Amylose (R02421, EC 2.4.1.21). Catalysed by starch synthase: glgA (GJV52_06110).
5. Amylose <=> Starch (R02110, EC 2.4.1.18). Catalysed by 1,4-alpha-glucan branching enzyme: glgB (GJV52_09845).

[Reaction sequence 39]
1. Octanoyl-[acp] <=> [Lipoyl-carrier protein E2]-N6-octanoyl-L-lysine. Octanoyl-[acp] + Lipoyl-carrier protein E2 <=> [Lipoyl-carrier protein E2]-N6-octanoyl-L-lysine + Acyl-carrier protein (R12427, EC 2.3.1.181). Catalysed by lipoyl(octanoyl) transferase: lipB (GJV52_12400).
2. [Lipoyl-carrier protein E2]-N6-octanoyl-L-lysine <=> Enzyme N6-(dihydrolipoyl)lysine. [Lipoyl-carrier protein E2]-N6-octanoyl-L-lysine + [Fe-S] cluster scaffold protein carrying a [4Fe-4S]2+ cluster + 2 S-Adenosyl-L-methionine + 2 Reduced [2Fe-2S] ferredoxin + 8 H+ <=> Enzyme N6-(dihydrolipoyl)lysine + [Fe-S] cluster scaffold protein + 2 Hydrogen sulfide + 4 Fe2+ + 2 L-Methionine + 2 5'-Deoxyadenosine + 2 Oxidized [2Fe-2S] ferredoxin (R12423, EC 2.8.1.8). Catalysed by lipoyl synthase: lipA (GJV52_12395).
3. From the substrate of step 1: Octanoyl-[acp] <=> [Glycine cleavage system H]-N6-octanoyl-L-lysine. Octanoyl-[acp] + Glycine cleavage system H <=> [Glycine cleavage system H]-N6-octanoyl-L-lysine + Acyl-carrier protein (R12428, EC 2.3.1.181). Catalysed by lipoyl(octanoyl) transferase: lipB.
4. [Glycine cleavage system H]-N6-octanoyl-L-lysine <=> Dihydrolipoylprotein. [Glycine cleavage system H]-N6-octanoyl-L-lysine + [Fe-S] cluster scaffold protein carrying a [4Fe-4S]2+ cluster + 2 S-Adenosyl-L-methionine + 2 Reduced [2Fe-2S] ferredoxin + 8 H+ <=> Dihydrolipoylprotein + [Fe-S] cluster scaffold protein + 2 Hydrogen sulfide + 4 Fe2+ + 2 L-Methionine + 2 5'-Deoxyadenosine + 2 Oxidized [2Fe-2S] ferredoxin (R12424, EC 2.8.1.8). Catalysed by lipoyl synthase: lipA.

[Reaction sequence 40]
1. 5-(2-Hydroxyethyl)-4-methylthiazole <=> 4-Methyl-5-(2-phosphooxyethyl)thiazole. ATP + 5-(2-Hydroxyethyl)-4-methylthiazole <=> ADP + 4-Methyl-5-(2-phosphooxyethyl)thiazole (R04448, EC 2.7.1.50). Catalysed by hydroxyethylthiazole kinase: thiM (GJV52_01955).
2. New starting compound: 4-Amino-5-hydroxymethyl-2-methylpyrimidine <=> 4-Amino-2-methyl-5-(phosphooxymethyl)pyrimidine. ATP + 4-Amino-5-hydroxymethyl-2-methylpyrimidine <=> ADP + 4-Amino-2-methyl-5-(phosphooxymethyl)pyrimidine (R03471, EC 2.7.1.49). Catalysed by hydroxymethylpyrimidine/phosphomethylpyrimidine kinase: thiD (GJV52_01950).
3. 4-Amino-2-methyl-5-(phosphooxymethyl)pyrimidine <=> 4-Amino-5-hydroxymethyl-2-methylpyrimidine diphosphate. ATP + 4-Amino-2-methyl-5-(phosphooxymethyl)pyrimidine <=> ADP + 4-Amino-5-hydroxymethyl-2-methylpyrimidine diphosphate (R04509, EC 2.7.4.7). Catalysed by hydroxymethylpyrimidine/phosphomethylpyrimidine kinase: thiD.
4. 4-Amino-5-hydroxymethyl-2-methylpyrimidine diphosphate + 4-Methyl-5-(2-phosphooxyethyl)thiazole <=> Thiamin monophosphate. 4-Amino-5-hydroxymethyl-2-methylpyrimidine diphosphate + 4-Methyl-5-(2-phosphooxyethyl)thiazole <=> Diphosphate + Thiamin monophosphate (R03223, EC 2.5.1.3). Catalysed by thiamine-phosphate pyrophosphorylase: thiE (GJV52_03905).

[Reaction sequence 41]
1. 1,6-Anhydro-N-acetyl-beta-muramate <=> N-Acetylmuramic acid 6-phosphate. ATP + 1,6-Anhydro-N-acetyl-beta-muramate + H2O <=> ADP + N-Acetylmuramic acid 6-phosphate (R12755, EC 2.7.1.170). Catalysed by anhydro-N-acetylmuramic acid kinase: GJV52_03280.
2. N-Acetylmuramic acid 6-phosphate <=> N-Acetylmuramate. N-Acetylmuramic acid 6-phosphate + H2O <=> N-Acetylmuramate + Orthophosphate (R11785, EC 3.1.3.105). Catalysed by N-acetyl-D-muramate 6-phosphate phosphatase: GJV52_01780.
3. N-Acetylmuramate <=> N-Acetylmuramic acid alpha-1-phosphate. N-Acetylmuramate + ATP <=> N-Acetylmuramic acid alpha-1-phosphate + ADP (R11024, EC 2.7.1.221). Catalysed by N-acetylmuramate 1-kinase: GJV52_04650.
4. N-Acetylmuramic acid alpha-1-phosphate <=> UDP-N-acetylmuramate. N-Acetylmuramic acid alpha-1-phosphate + UTP <=> UDP-N-acetylmuramate + Diphosphate (R11025, EC 2.7.7.99). Catalysed by N-acetyl-alpha-D-muramate 1-phosphate uridylyltransferase: GJV52_03635.

[Reaction sequence 42]
1. Chorismate <=> Prephenate (R01715, EC 5.4.99.5). Catalysed by chorismate mutase / prephenate dehydratase: pheA (GJV52_02335).
2. Prephenate <=> Phenylpyruvate. Prephenate <=> Phenylpyruvate + H2O + CO2 (R01373, EC 4.2.1.51). Catalysed by chorismate mutase / prephenate dehydratase: pheA.
3. Phenylpyruvate <=> L-Phenylalanine. L-Phenylalanine + 2-Oxoglutarate <=> Phenylpyruvate + L-Glutamate (R00694, EC 2.6.1.1, 2.6.1.57, 2.6.1.9). Catalysed by aspartate aminotransferase: GJV52_01770; histidinol-phosphate aminotransferase: GJV52_08845; aromatic-amino-acid transaminase: GJV52_01845.

[Reaction sequence 43]
1. Chorismate <=> Prephenate. Reaction R01715 (pheA), as in step 1 of reaction sequence 42.
2. Prephenate <=> 3-(4-Hydroxyphenyl)pyruvate. Prephenate + NAD+ <=> 3-(4-Hydroxyphenyl)pyruvate + CO2 + NADH + H+ (R01728, EC 1.3.1.12). Catalysed by prephenate dehydrogenase: GJV52_07520.
3. 3-(4-Hydroxyphenyl)pyruvate <=> L-Tyrosine. L-Tyrosine + 2-Oxoglutarate <=> 3-(4-Hydroxyphenyl)pyruvate + L-Glutamate (R00734, EC 2.6.1.1, 2.6.1.57, 2.6.1.9). Catalysed by aspartate aminotransferase: GJV52_01770; histidinol-phosphate aminotransferase: GJV52_08845; aromatic-amino-acid transaminase: GJV52_01845.

[Reaction sequence 44]
1. L-Glutamate <=> L-Glutamyl 5-phosphate. ATP + L-Glutamate <=> ADP + L-Glutamyl 5-phosphate (R00239, EC 2.7.2.11). Catalysed by glutamate 5-kinase: GJV52_04940.
2. L-Glutamyl 5-phosphate <=> L-Glutamate 5-semialdehyde. L-Glutamate 5-semialdehyde + Orthophosphate + NADP+ <=> L-Glutamyl 5-phosphate + NADPH + H+ (R03313, EC 1.2.1.41). Catalysed by glutamate-5-semialdehyde dehydrogenase: GJV52_09660.
3. L-Glutamate 5-semialdehyde <=> (S)-1-Pyrroline-5-carboxylate. L-Glutamate 5-semialdehyde <=> (S)-1-Pyrroline-5-carboxylate + H2O (R03314). Non-enzymatic.
4. (S)-1-Pyrroline-5-carboxylate <=> L-Proline. L-Proline + NADP+ <=> (S)-1-Pyrroline-5-carboxylate + NADPH + H+ (R01251, EC 1.5.1.2). Catalysed by pyrroline-5-carboxylate reductase: GJV52_06155.

[Reaction sequence 45]
1. alpha-D-Glucose <=> alpha-D-Glucose 6-phosphate. ATP + alpha-D-Glucose <=> ADP + alpha-D-Glucose 6-phosphate (R01786, EC 2.7.1.2). Catalysed by glucokinase: GJV52_08775.
2. alpha-D-Glucose 6-phosphate <=> D-Glucose 1-phosphate. D-Glucose 1-phosphate <=> alpha-D-Glucose 6-phosphate (R00959, EC 5.4.2.2). Catalysed by phosphoglucomutase: GJV52_01030.
3. D-Glucose 1-phosphate <=> UDP-glucose. Reaction R00289 (galU), as in step 1 of reaction sequence 38.

[Reaction sequence 46]
1. Choline <=> Betaine aldehyde. Choline + Acceptor <=> Betaine aldehyde + Reduced acceptor (R01025, EC 1.1.99.1). Catalysed by choline dehydrogenase: betA (GJV52_07925).
2. Betaine aldehyde <=> Betaine. Betaine aldehyde + NAD+ + H2O <=> Betaine + NADH + 2 H+ (R02565, EC 1.2.1.8). Catalysed by betaine-aldehyde dehydrogenase: betB (GJV52_07935). Alternatively: Betaine aldehyde + NADP+ + H2O <=> Betaine + NADPH + 2 H+ (R02566, EC 1.2.1.8). Catalysed by betaine-aldehyde dehydrogenase: betB.

[Reaction sequence 47]
1. Phosphatidate <=> CDP-diacylglycerol. CTP + Phosphatidate <=> Diphosphate + CDP-diacylglycerol (R01799, EC 2.7.7.41). Catalysed by phosphatidate cytidylyltransferase: GJV52_04805.
2. CDP-diacylglycerol <=> Phosphatidylserine. CDP-diacylglycerol + L-Serine <=> CMP + Phosphatidylserine (R01800, EC 2.7.8.8). Catalysed by CDP-diacylglycerol---serine O-phosphatidyltransferase: pssA (GJV52_01345).
3. Phosphatidylserine <=> Phosphatidylethanolamine. Phosphatidylserine <=> Phosphatidylethanolamine + CO2 (R02055, EC 4.1.1.65). Catalysed by phosphatidylserine decarboxylase: GJV52_09705.

[Reaction sequence 48]
1. Carbamoyl phosphate + L-Ornithine <=> L-Citrulline. Carbamoyl phosphate + L-Ornithine <=> Orthophosphate + L-Citrulline (R01398, EC 2.1.3.3). Catalysed by ornithine carbamoyltransferase: argF (GJV52_02565).
2. L-Citrulline + L-Aspartate <=> N-(L-Arginino)succinate. ATP + L-Citrulline + L-Aspartate <=> AMP + Diphosphate + N-(L-Arginino)succinate (R01954, EC 6.3.4.5). Catalysed by argininosuccinate synthase: argG (GJV52_04595).
3. N-(L-Arginino)succinate <=> L-Arginine + Fumarate. N-(L-Arginino)succinate <=> Fumarate + L-Arginine (R01086, EC 4.3.2.1). Catalysed by argininosuccinate lyase: argH (GJV52_01585).

[Reaction sequence 49]
1. UDP-N-acetyl-alpha-D-glucosamine <=> N-Acetyl-D-mannosamine. UDP-N-acetyl-alpha-D-glucosamine + H2O <=> N-Acetyl-D-mannosamine + UDP (R00414, EC 3.2.1.183). Catalysed by UDP-N-acetylglucosamine 2-epimerase (hydrolysing): neuC (GJV52_06955).
2. N-Acetyl-D-mannosamine <=> N-Acetylneuraminate. N-Acetylneuraminate + Orthophosphate <=> N-Acetyl-D-mannosamine + Phosphoenolpyruvate + H2O (R01804, EC 2.5.1.56). Catalysed by N-acetylneuraminate synthase: siaC (GJV52_06945).
3. N-Acetylneuraminate <=> CMP-N-acetylneuraminate. CTP + N-Acetylneuraminate <=> Diphosphate + CMP-N-acetylneuraminate (R01117, EC 2.7.7.43). Catalysed by N-acylneuraminate cytidylyltransferase: GJV52_06950.

[Reaction sequence 50]
1. L-Serine <=> O-Acetyl-L-serine. L-Serine + Acetyl-CoA <=> O-Acetyl-L-serine + CoA (R00586, EC 2.3.1.30). Catalysed by serine O-acetyltransferase: cysE (GJV52_03055).
2. O-Acetyl-L-serine + Hydrogen sulfide <=> L-Cysteine. O-Acetyl-L-serine + Hydrogen sulfide <=> L-Cysteine + Acetate (R00897, EC 2.5.1.47). Catalysed by cysteine synthase: cysK (GJV52_09300).

[Reaction sequence 51]
1. L-Glutamate <=> gamma-L-Glutamyl-L-cysteine. ATP + L-Glutamate + L-Cysteine <=> ADP + Orthophosphate + gamma-L-Glutamyl-L-cysteine (R00894, EC 6.3.2.2). Catalysed by glutamate---cysteine ligase: gshA (GJV52_08290).
2. gamma-L-Glutamyl-L-cysteine <=> Glutathione. ATP + gamma-L-Glutamyl-L-cysteine + Glycine <=> ADP + Orthophosphate + Glutathione (R00497, EC 6.3.2.3). Catalysed by glutathione synthase: gshB (GJV52_13015).

[Reaction sequence 52]
1. Acetyl-CoA <=> Acetyl phosphate. Acetyl-CoA + Orthophosphate <=> CoA + Acetyl phosphate (R00230, EC 2.3.1.8). Catalysed by phosphate acetyltransferase: GJV52_01800.
2. Acetyl phosphate <=> Acetate. ATP + Acetate <=> ADP + Acetyl phosphate (R00315, EC 2.7.2.1). Catalysed by acetate kinase: GJV52_01405.

[Reaction sequence 53 (genes listed for only part of it)]
1. CO2 + D-Ribulose 1,5-bisphosphate <=> 3-Phospho-D-glycerate. Reaction R00024. No gene is listed for this step.
2. 3-Phospho-D-glycerate <=> 3-Phospho-D-glyceroyl phosphate. Reaction R01512 (pgk), as in step 3 of reaction sequence 18.
3. 3-Phospho-D-glyceroyl phosphate <=> D-Glyceraldehyde 3-phosphate. Reaction R01061 (gap), as in step 2 of reaction sequence 18.
4. D-Glyceraldehyde 3-phosphate <=> Glycerone phosphate. Reaction R01015 (GJV52_07075), as in step 1 of reaction sequence 18.
5. D-Glyceraldehyde 3-phosphate + Glycerone phosphate <=> D-Fructose 1,6-bisphosphate. D-Fructose 1,6-bisphosphate <=> Glycerone phosphate + D-Glyceraldehyde 3-phosphate (R01068, EC 4.1.2.13). Catalysed by fructose-bisphosphate aldolase, class II: GJV52_03140.
6. D-Fructose 1,6-bisphosphate <=> D-Fructose 6-phosphate. D-Fructose 1,6-bisphosphate + H2O <=> D-Fructose 6-phosphate + Orthophosphate (R00762, EC 3.1.3.11). Catalysed by fructose-1,6-bisphosphatase I: GJV52_09950.
7. D-Fructose 6-phosphate + D-Glyceraldehyde 3-phosphate <=> D-Erythrose 4-phosphate + D-Xylulose 5-phosphate. Reaction R01067 (tkt), as in step 8 of reaction sequence 4.
8. D-Erythrose 4-phosphate + Glycerone phosphate <=> Sedoheptulose 1,7-bisphosphate. Sedoheptulose 1,7-bisphosphate <=> Glycerone phosphate + D-Erythrose 4-phosphate (R01829, EC 4.1.2.13). Catalysed by fructose-bisphosphate aldolase, class II: GJV52_03140.
9. From the product of step 7: D-Erythrose 4-phosphate + D-Fructose 6-phosphate <=> Sedoheptulose 7-phosphate + D-Glyceraldehyde 3-phosphate. Reaction R08575 (tal), as in step 7 of reaction sequence 4.
10. From the product of step 8: Sedoheptulose 1,7-bisphosphate <=> Sedoheptulose 7-phosphate. Reaction R01845. No gene is listed for this step.
11. Sedoheptulose 7-phosphate + D-Glyceraldehyde 3-phosphate <=> D-Ribose 5-phosphate + D-Xylulose 5-phosphate. Reaction R01641 (tkt), as in step 6 of reaction sequence 4.
12. D-Ribose 5-phosphate <=> D-Ribulose 5-phosphate. Reaction R01056 (rpiA), as in step 5 of reaction sequence 4.
13. From the product of step 11: D-Xylulose 5-phosphate <=> D-Ribulose 5-phosphate. Reaction R01529 (GJV52_12435), as in step 4 of reaction sequence 4.
14. D-Ribulose 5-phosphate <=> D-Ribulose 1,5-bisphosphate. Reaction R01523. No gene is listed for this step.

[Reaction sequence 54 (genes listed for only part of it)]
1. L-Glutamate <=> L-Glutamyl-tRNA(Glu). tRNA(Glu) + L-Glutamate + ATP <=> L-Glutamyl-tRNA(Glu) + Diphosphate + AMP (R05578, EC 6.1.1.17). Catalysed by glutamyl-tRNA synthetase: GJV52_05715.
2. L-Glutamyl-tRNA(Glu) <=> (S)-4-Amino-5-oxopentanoate. L-Glutamyl-tRNA(Glu) + NADPH + H+ <=> (S)-4-Amino-5-oxopentanoate + tRNA(Glu) + NADP+ (R04109, EC 1.2.1.70). Catalysed by glutamyl-tRNA reductase: GJV52_02555.
3. (S)-4-Amino-5-oxopentanoate <=> 5-Aminolevulinate. 5-Aminolevulinate <=> (S)-4-Amino-5-oxopentanoate (R02272, EC 5.4.3.8). Catalysed by glutamate-1-semialdehyde 2,1-aminomutase: hemL (GJV52_08355).
4. 5-Aminolevulinate <=> Porphobilinogen. 2 5-Aminolevulinate <=> Porphobilinogen + 2 H2O (R00036, EC 4.2.1.24). Catalysed by porphobilinogen synthase: hemB (GJV52_09985).
5. Porphobilinogen <=> Hydroxymethylbilane. 4 Porphobilinogen + H2O <=> Hydroxymethylbilane + 4 Ammonia (R00084, EC 2.5.1.61). Catalysed by hydroxymethylbilane synthase: hemC (GJV52_02505).
6. Hydroxymethylbilane <=> Uroporphyrinogen III. Reaction R03165. No gene is listed for this step.
7. Uroporphyrinogen III <=> Coproporphyrinogen III. Uroporphyrinogen III <=> Coproporphyrinogen III + 4 CO2 (R03197, EC 4.1.1.37). Catalysed by uroporphyrinogen decarboxylase: GJV52_09935.
8. Coproporphyrinogen III <=> Protoporphyrinogen IX. Coproporphyrinogen III + Oxygen <=> Protoporphyrinogen IX + 2 CO2 + 2 H2O (R03220, EC 1.3.3.3). Catalysed by coproporphyrinogen III oxidase: hemF (GJV52_12170). Alternatively: Coproporphyrinogen III + 2 S-Adenosyl-L-methionine <=> Protoporphyrinogen IX + 2 CO2 + 2 L-Methionine + 2 5'-Deoxyadenosine (R06895, EC 1.3.98.3). Catalysed by oxygen-independent coproporphyrinogen III oxidase: hemN (GJV52_08450).
9. Protoporphyrinogen IX <=> Protoporphyrin. Protoporphyrinogen IX + 3 Acceptor <=> Protoporphyrin + 3 Reduced acceptor (R12605, EC 1.3.99.-). Catalysed by protoporphyrinogen IX oxidase: GJV52_05760.
10. Protoporphyrin <=> Heme. Protoporphyrin + Fe2+ <=> Heme + 2 H+ (R00310, EC 4.98.1.1). Catalysed by protoporphyrin/coproporphyrin ferrochelatase: GJV52_01740.

[Reaction sequence 55 (genes listed for only part of it)]
1. UDP-N-acetyl-alpha-D-glucosamine <=> UDP-3-O-(3-hydroxytetradecanoyl)-N-acetylglucosamine. (3R)-3-Hydroxytetradecanoyl-[acyl-carrier protein] + UDP-N-acetyl-alpha-D-glucosamine <=> Acyl-carrier protein + UDP-3-O-(3-hydroxytetradecanoyl)-N-acetylglucosamine (R04567, EC 2.3.1.129). Catalysed by UDP-N-acetylglucosamine acyltransferase: lpxA (GJV52_04770).
2. UDP-3-O-(3-hydroxytetradecanoyl)-N-acetylglucosamine <=> UDP-3-O-(3-hydroxytetradecanoyl)-D-glucosamine. UDP-3-O-(3-hydroxytetradecanoyl)-N-acetylglucosamine + H2O <=> UDP-3-O-(3-hydroxytetradecanoyl)-D-glucosamine + Acetate (R04587, EC 3.5.1.108). Catalysed by UDP-3-O-[3-hydroxymyristoyl] N-acetylglucosamine deacetylase: GJV52_05350.
3. UDP-3-O-(3-hydroxytetradecanoyl)-D-glucosamine <=> UDP-2,3-bis(3-hydroxytetradecanoyl)glucosamine. UDP-3-O-(3-hydroxytetradecanoyl)-D-glucosamine + (3R)-3-Hydroxytetradecanoyl-[acyl-carrier protein] <=> UDP-2,3-bis(3-hydroxytetradecanoyl)glucosamine + Acyl-carrier protein (R04550, EC 2.3.1.191). Catalysed by UDP-3-O-[3-hydroxymyristoyl] glucosamine N-acyltransferase: lpxD (GJV52_04780).
4. UDP-2,3-bis(3-hydroxytetradecanoyl)glucosamine <=> Lipid X. UDP-2,3-bis(3-hydroxytetradecanoyl)glucosamine + H2O <=> UMP + Lipid X (R04549, EC 3.6.1.54). Catalysed by UDP-2,3-diacylglucosamine hydrolase: lpxH (GJV52_02620).
5. UDP-2,3-bis(3-hydroxytetradecanoyl)glucosamine + Lipid X <=> Lipid A disaccharide. UDP-2,3-bis(3-hydroxytetradecanoyl)glucosamine + Lipid X <=> UDP + Lipid A disaccharide (R04606, EC 2.4.1.182). Catalysed by lipid-A-disaccharide synthase: lpxB (GJV52_04760).
6. Lipid A disaccharide <=> 2,3,2'3'-Tetrakis(3-hydroxytetradecanoyl)-D-glucosaminyl-1,6-beta-D-glucosamine 1,4'-bisphosphate. ATP + Lipid A disaccharide <=> ADP + 2,3,2'3'-Tetrakis(3-hydroxytetradecanoyl)-D-glucosaminyl-1,6-beta-D-glucosamine 1,4'-bisphosphate (R04657, EC 2.7.1.130). Catalysed by tetraacyldisaccharide 4'-kinase: GJV52_01335.
7. 2,3,2'3'-Tetrakis(3-hydroxytetradecanoyl)-D-glucosaminyl-1,6-beta-D-glucosamine 1,4'-bisphosphate <=> 3-Deoxy-D-manno-octulosonyl-lipid IV(A). 2,3,2'3'-Tetrakis(3-hydroxytetradecanoyl)-D-glucosaminyl-1,6-beta-D-glucosamine 1,4'-bisphosphate + CMP-3-deoxy-D-manno-octulosonate <=> 3-Deoxy-D-manno-octulosonyl-lipid IV(A) + CMP (R04658, EC 2.4.99.12). Catalysed by 3-deoxy-D-manno-octulosonic-acid transferase: GJV52_04925.
8. 3-Deoxy-D-manno-octulosonyl-lipid IV(A) <=> KDO2-lipid IVA. 3-Deoxy-D-manno-octulosonyl-lipid IV(A) + CMP-3-deoxy-D-manno-octulosonate <=> KDO2-lipid IVA + CMP (R05074, EC 2.4.99.13). Catalysed by 3-deoxy-D-manno-octulosonic-acid transferase: GJV52_04925.
9. KDO2-lipid IVA <=> Lauroyl-KDO2-lipid IV(A). Dodecanoyl-[acyl-carrier protein] + KDO2-lipid IVA <=> Lauroyl-KDO2-lipid IV(A) + Acyl-carrier protein (R05146, EC 2.3.1.241). Catalysed by Kdo2-lipid IVA lauroyltransferase/acyltransferase: GJV52_03050, GJV52_07510.
10. Lauroyl-KDO2-lipid IV(A) <=> KDO2-lipid A. Reaction R05075. No gene is listed for this step.

[Reaction sequence 56 (genes listed for only part of it)]
1. GTP <=> 2,5-Diamino-6-(5-phospho-D-ribosylamino)pyrimidin-4(3H)-one. GTP + 4 H2O <=> Formate + 2,5-Diamino-6-(5-phospho-D-ribosylamino)pyrimidin-4(3H)-one + 2 Orthophosphate (R00425, EC 3.5.4.25). Catalysed by GTP cyclohydrolase II: ribA (GJV52_09215); 3,4-dihydroxy 2-butanone 4-phosphate synthase / GTP cyclohydrolase II: ribB (GJV52_10555).
2. 2,5-Diamino-6-(5-phospho-D-ribosylamino)pyrimidin-4(3H)-one <=> 5-Amino-6-(5'-phosphoribosylamino)uracil. 2,5-Diamino-6-(5-phospho-D-ribosylamino)pyrimidin-4(3H)-one + H2O <=> 5-Amino-6-(5'-phosphoribosylamino)uracil + Ammonia (R03459, EC 3.5.4.26). Catalysed by diaminohydroxyphosphoribosylaminopyrimidine deaminase / 5-amino-6-(5-phosphoribosylamino)uracil reductase: ribD (GJV52_08130).
3. 5-Amino-6-(5'-phosphoribosylamino)uracil <=> 5-Amino-6-(5'-phospho-D-ribitylamino)uracil. 5-Amino-6-(5'-phospho-D-ribitylamino)uracil + NADP+ <=> 5-Amino-6-(5'-phosphoribosylamino)uracil + NADPH + H+ (R03458, EC 1.1.1.193). Catalysed by diaminohydroxyphosphoribosylaminopyrimidine deaminase / 5-amino-6-(5-phosphoribosylamino)uracil reductase: ribD.
4. 5-Amino-6-(5'-phospho-D-ribitylamino)uracil <=> 5-Amino-6-(1-D-ribitylamino)uracil. Reaction R07280. No gene is listed for this step.
5. New starting compound: D-Ribulose 5-phosphate <=> L-3,4-Dihydroxybutan-2-one 4-phosphate. D-Ribulose 5-phosphate <=> L-3,4-Dihydroxybutan-2-one 4-phosphate + Formate (R07281, EC 4.1.99.12). Catalysed by 3,4-dihydroxy 2-butanone 4-phosphate synthase / GTP cyclohydrolase II: ribB.
6. 5-Amino-6-(1-D-ribitylamino)uracil + L-3,4-Dihydroxybutan-2-one 4-phosphate <=> 6,7-Dimethyl-8-(D-ribityl)lumazine. 5-Amino-6-(1-D-ribitylamino)uracil + L-3,4-Dihydroxybutan-2-one 4-phosphate <=> 6,7-Dimethyl-8-(D-ribityl)lumazine + 2 H2O + Orthophosphate (R04457, EC 2.5.1.78). Catalysed by 6,7-dimethyl-8-ribityllumazine synthase: GJV52_09425.
7. 6,7-Dimethyl-8-(D-ribityl)lumazine <=> Riboflavin. 2 6,7-Dimethyl-8-(D-ribityl)lumazine <=> Riboflavin + 5-Amino-6-(1-D-ribitylamino)uracil (R00066, EC 2.5.1.9). Catalysed by riboflavin synthase: GJV52_12420.
8. Riboflavin <=> FMN. ATP + Riboflavin <=> ADP + FMN (R00549, EC 2.7.1.26). Catalysed by riboflavin kinase / FMN adenylyltransferase: ribF (GJV52_03325).
9. FMN <=> FAD. ATP + FMN <=> Diphosphate + FAD (R00161, EC 2.7.7.2). Catalysed by riboflavin kinase / FMN adenylyltransferase: ribF.

[Reaction sequence 57 (genes listed for only part of it)]
1. L-Aspartate <=> 4-Phospho-L-aspartate. Reaction R00480 (GJV52_01600), as in step 1 of reaction sequence 7.
2. 4-Phospho-L-aspartate <=> L-Aspartate 4-semialdehyde. Reaction R02291 (asd), as in step 2 of reaction sequence 7.
3. L-Aspartate 4-semialdehyde <=> L-Homoserine. Reaction R01773 (GJV52_10460), as in step 3 of reaction sequence 19. Alternatively: Reaction R01775 (GJV52_10460), as in step 3 of reaction sequence 19.
4. L-Homoserine <=> O-Succinyl-L-homoserine. Succinyl-CoA + L-Homoserine <=> CoA + O-Succinyl-L-homoserine (R01777, EC 2.3.1.46). Catalysed by homoserine O-acetyltransferase/O-succinyltransferase: GJV52_11005.
5. O-Succinyl-L-homoserine <=> L-Cystathionine. O-Succinyl-L-homoserine + L-Cysteine <=> L-Cystathionine + Succinate (R03260, EC 2.5.1.48). Catalysed by cystathionine gamma-synthase: GJV52_12950.
6. From the product of step 3: L-Homoserine <=> O-Phospho-L-homoserine. Reaction R01771 (thrB), as in step 4 of reaction sequence 19.
7. O-Phospho-L-homoserine <=> L-Cystathionine. Reaction R13363. No gene is listed for this step.
8. L-Cystathionine <=> L-Homocysteine. Reaction R01286. No gene is listed for this step.
9. L-Homocysteine <=> L-Methionine. 5-Methyltetrahydropteroyltri-L-glutamate + L-Homocysteine <=> Tetrahydropteroyltri-L-glutamate + L-Methionine (R04405, EC 2.1.1.14). Catalysed by 5-methyltetrahydropteroyltriglutamate--homocysteine methyltransferase: metE (GJV52_09795).

[Reaction sequence 58]
1. D-Glyceraldehyde 3-phosphate + Pyruvate <=> 1-Deoxy-D-xylulose 5-phosphate. Pyruvate + D-Glyceraldehyde 3-phosphate <=> 1-Deoxy-D-xylulose 5-phosphate + CO2 (R05636, EC 2.2.1.7). Catalysed by 1-deoxy-D-xylulose-5-phosphate synthase: GJV52_03120.
2. 1-Deoxy-D-xylulose 5-phosphate <=> 2-C-Methyl-D-erythritol 4-phosphate. 2-C-Methyl-D-erythritol 4-phosphate + NADP+ <=> 1-Deoxy-D-xylulose 5-phosphate + NADPH + H+ (R05688, EC 1.1.1.267). Catalysed by 1-deoxy-D-xylulose-5-phosphate reductoisomerase: GJV52_04800.
3. 2-C-Methyl-D-erythritol 4-phosphate <=> 4-(Cytidine 5'-diphospho)-2-C-methyl-D-erythritol. 2-C-Methyl-D-erythritol 4-phosphate + CTP <=> 4-(Cytidine 5'-diphospho)-2-C-methyl-D-erythritol + Diphosphate (R05633, EC 2.7.7.60). Catalysed by 2-C-methyl-D-erythritol 4-phosphate cytidylyltransferase: GJV52_09905.
4. 4-(Cytidine 5'-diphospho)-2-C-methyl-D-erythritol <=> 2-Phospho-4-(cytidine 5'-diphospho)-2-C-methyl-D-erythritol. 4-(Cytidine 5'-diphospho)-2-C-methyl-D-erythritol + ATP <=> 2-Phospho-4-(cytidine 5'-diphospho)-2-C-methyl-D-erythritol + ADP (R05634, EC 2.7.1.148). Catalysed by 4-diphosphocytidyl-2-C-methyl-D-erythritol kinase: ispE (GJV52_10165).
5. 2-Phospho-4-(cytidine 5'-diphospho)-2-C-methyl-D-erythritol <=> 2-C-Methyl-D-erythritol 2,4-cyclodiphosphate. 2-Phospho-4-(cytidine 5'-diphospho)-2-C-methyl-D-erythritol <=> 2-C-Methyl-D-erythritol 2,4-cyclodiphosphate + CMP (R05637, EC 4.6.1.12). Catalysed by 2-C-methyl-D-erythritol 2,4-cyclodiphosphate synthase: GJV52_09910.

The pathway described above: Metabolic pathways - Neisseria brasiliensis
KEGG pathway nbl01100
